Arginine and proline metabolism in Synechocystis sp. PCC 6803
Subsystem of SynechocystisPCC6803 (AuReMe/aureme_docker), a genome-scale metabolic model of Synechocystis sp. PCC 6803. It holds 21 reactions and 22 genes.
The model file names no subsystems; reactions are grouped by the subsystem or pathway that their identifiers have in BiGG, VMH, KEGG or MetaCyc, so a group may be only a fragment of its pathway.

1. R23 (R02283)
   N-Acetylornithine_cyt + 2-Oxoglutarate_cyt ⇌ N-Acetyl-L-glutamate 5-semialdehyde_cyt + L-Glutamate_cyt  (cytosol)
   Genes: (sll0938) or (slr1022)

2. R29 (R00239)
   L-Glutamate_cyt + ATP_cyt → ADP_cyt + L-Glutamyl 5-phosphate_cyt  (cytosol)
   Genes: slr2035

3. R31 (R03313)
   NADPH_cyt + H+_cyt + L-Glutamyl 5-phosphate_cyt → Orthophosphate_cyt + L-Glutamate 5-semialdehyde_cyt + NADP+_cyt  (cytosol)
   Genes: (sll0373) or (sll0461)

4. R43 (R03443)
   Orthophosphate_cyt + N-Acetyl-L-glutamate 5-semialdehyde_cyt + NADP+_cyt ⇌ NADPH_cyt + N-Acetyl-L-glutamate 5-phosphate_cyt + H+_cyt  (cytosol)
   Genes: sll0080

5. R36 (R01251)
   (S)-1-Pyrroline-5-carboxylate_cyt + NADPH_cyt + H+_cyt → L-Proline_cyt + NADP+_cyt  (cytosol)
   Genes: slr0661

6. R60 (R03293)
   trans-4-Hydroxy-L-proline_cyt + NADP+_cyt → NADPH_cyt + H+_cyt + L-1-Pyrroline-3-hydroxy-5-carboxylate_cyt  (cytosol)
   Genes: slr0661

7. R61 (R04444)
   2 H2O_cyt + NAD+_cyt + L-1-Pyrroline-3-hydroxy-5-carboxylate_cyt → H+_cyt + NADH_cyt + L-erythro-4-Hydroxyglutamate_cyt  (cytosol)
   Genes: sll1561

8. R62 (R05052)
   2-Oxoglutarate_cyt + L-erythro-4-Hydroxyglutamate_cyt ⇌ D-4-Hydroxy-2-oxoglutarate_cyt + L-Glutamate_cyt  (cytosol)
   Genes: sll0402

9. R37 (R00259)
   L-Glutamate_cyt + Acetyl-CoA_cyt → N-Acetyl-L-glutamate_cyt + CoA_cyt  (cytosol)
   Genes: sll1883

10. R42 (R02649)
   N-Acetyl-L-glutamate_cyt + ATP_cyt → N-Acetyl-L-glutamate 5-phosphate_cyt + ADP_cyt  (cytosol)
   Genes: slr1898

11. R38 (R02282)
   N-Acetylornithine_cyt + L-Glutamate_cyt → L-Ornithine_cyt + N-Acetyl-L-glutamate_cyt  (cytosol)
   Genes: sll1883

12. R40 (R00669)
   N-Acetylornithine_cyt + H2O_cyt ⇌ L-Ornithine_cyt + Acetate_cyt  (cytosol)
   Genes: (sll0100) or (slr1653)

13. R44 (R01398)
   Carbamoyl phosphate_cyt + L-Ornithine_cyt ⇌ Orthophosphate_cyt + L-Citrulline_cyt  (cytosol)
   Genes: sll0902

14. R53 (R00667)
   L-Ornithine_cyt + 2-Oxoglutarate_cyt ⇌ L-Glutamate_cyt + L-Glutamate 5-semialdehyde_cyt  (cytosol)
   Genes: slr1022

15. R32 (R00245)
   H2O_cyt + NAD+_cyt + L-Glutamate 5-semialdehyde_cyt → H+_cyt + L-Glutamate_cyt + NADH_cyt  (cytosol)
   Genes: sll1561

16. R63 (R00471)
   D-4-Hydroxy-2-oxoglutarate_cyt → Pyruvate_cyt + Glyoxylate_cyt  (cytosol)
   Genes: sll0107

17. R59 (R01252)
   2-Oxoglutarate_cyt + L-Proline_cyt + Oxygen_cyt → trans-4-Hydroxy-L-proline_cyt + CO2_cyt + Succinate_cyt  (cytosol)
   Genes: sll0428 or sll0191

18. R52 (R00552)
   H2O_cyt + L-Arginine_cyt → NH3_cyt + L-Citrulline_cyt  (cytosol)
   Genes: sll1336

19. R57 (R01990)
   H2O_cyt + 4-Guanidinobutanoate_cyt → 4-Aminobutanoate_cyt + Urea_cyt  (cytosol)
   Genes: sll1077 or sll0228

20. R64 (R00566)
   L-Arginine_cyt → Agmatine_cyt + CO2_cyt  (cytosol)
   Genes: slr0662 and slr1312

21. R628 (R01157)
   H2O_cyt + Agmatine_cyt → Urea_cyt + Putrescine_cyt  (cytosol)
   Genes: sll0228